Organism: Homo sapiens
Category: Metabolic

## Description
A triglyceride (TG, triacylglycerol, TAG, or triacylglyceride) is an ester derived from glycerol and three fatty acids. Triglycerides are the main constituents of body fat in humans and other animals, as well as vegetable fat. They are also present in the blood to enable the bidirectional transference of adipose fat and blood glucose from the liver, and are a major component of human skin oils. (Wikipedia) De novo biosynthesis of triglycerides is also known as the phosphatidic acid pathway, and it is mainly associated with the liver and adipose tissue. All membrane-localized enzymes are coloured dark green in the image. First, dihydroxyacetone phosphate (or glycerone phosphate) from glycolysis is used by the cytosolic enzyme glycerol-3-phosphate dehydrogenase [NAD(+)] to synthesize sn-glycerol 3-phosphate. Second, the mitochondrial outer membrane enzyme glycerol-3-phosphate acyltransferase esterifies an acyl-group to the sn-1 position of sn-glycerol 3-phosphate to form 1-acyl-sn-glycerol 3-phosphate (lysophosphatidic acid or LPA). The next three steps are localized to the endoplasmic reticulum membrane. The enzyme 1-acyl-sn-glycerol-3-phosphate acyltransferase converts LPA into phosphatidic acid (1,2-diacyl-sn-glycerol 3-phosphate) by esterifying an acyl-group to the sn-2 position of the glycerol backbone. Next, magnesium-dependent phosphatidate phosphatase catalyzes the conversion of phosphatidic acid into diacylglycerol. Last, the enzyme diacylglycerol O-acyltransferase synthesizes triacylglycerol from diacylglycerol and a fatty acyl-CoA.

## Steps
1. NADH + Dihydroxyacetone phosphate + Hydrogen Ion => NAD + Glycerol 3-phosphate; enzyme: Glycerol-3-phosphate dehydrogenase [NAD(+)], cytoplasmic (GPD1)
2. Oleoyl-CoA + Glycerol 3-phosphate => Coenzyme A + LPA(18:1(9Z)/0:0); enzyme: Glycerol-3-phosphate acyltransferase 1, mitochondrial (GPAM)
3. LPA(18:1(9Z)/0:0) + Erucoyl-CoA => Coenzyme A + PA(18:1(9Z)/22:1(13Z)); enzyme: 1-acyl-sn-glycerol-3-phosphate acyltransferase alpha (AGPAT1)
4. Water + PA(18:1(9Z)/22:1(13Z)) => DG(18:1(9Z)/22:1(13Z)/0:0) + Phosphate; enzyme: Phosphatidate phosphatase LPIN1 (LPIN1)
5. DG(18:1(9Z)/22:1(13Z)/0:0) + Docosadienoyl-CoA => Coenzyme A + TG(18:1(9Z)/22:1(13Z)/22:2(13Z,16Z)); enzyme: Diacylglycerol O-acyltransferase 1 (DGAT1)

## Linked pathways
Glycolysis via Dihydroxyacetone phosphate

## Proteins
Glycerol-3-phosphate acyltransferase 1, mitochondrial (GPAM, Q9HCL2); Glycerol-3-phosphate dehydrogenase [NAD(+)], cytoplasmic (GPD1, P21695); 1-acyl-sn-glycerol-3-phosphate acyltransferase alpha (AGPAT1, Q99943); Diacylglycerol O-acyltransferase 1 (DGAT1, O75907); Phosphatidate phosphatase LPIN1 (LPIN1, Q14693)

## Metabolites
Coenzyme A; DG(18:1(9Z)/22:1(13Z)/0:0); Dihydroxyacetone phosphate; Docosadienoyl-CoA; Erucoyl-CoA; Glycerol 3-phosphate; Hydrogen Ion; LPA(18:1(9Z)/0:0); NAD; NADH; Oleoyl-CoA; PA(18:1(9Z)/22:1(13Z)); Phosphate; TG(18:1(9Z)/22:1(13Z)/22:2(13Z,16Z)); Water

## References
PMID 18238778, PMID 21873652, PMID 16214399, PMID 8944226, PMID 24549054, PMID 7772607, PMID 14702039, PMID 17974005

Pathway: De Novo Triacylglycerol Biosynthesis TG(18:1(9Z)/22:1(13Z)/22:2(13Z,16Z)) (SMP0022340, PW023215)